Pathway: Acarbose and validamycin biosynthesis - Bacteroides fragilis 638R
KEGG pathway bfg00525
Organism: Bacteroides fragilis 638R (Prokaryotes > Bacteria > Bacteroidota > Bacteroides)
The steps and any description are KEGG's general ones. This genome's genes are matched to them by orthology.
Class: Metabolism > Biosynthesis of other secondary metabolites

Reactions:
* D-Glucose 1-phosphate => dTDP-glucose. dTTP + D-Glucose 1-phosphate <=> Diphosphate + dTDP-glucose (R02328, EC 2.7.7.24). Catalysed by glucose-1-phosphate thymidylyltransferase: BF638R_1539, BF638R_3474, BF638R_1076, BF638R_1864, rffH2 (BF638R_3529), BF638R_1454.
* dTDP-glucose => dTDP-4-oxo-6-deoxy-D-glucose. dTDP-glucose <=> dTDP-4-oxo-6-deoxy-D-glucose + H2O (R06513, EC 4.2.1.46). Catalysed by dTDP-glucose 4,6-dehydratase: rffG (BF638R_3528).

Compounds on the reference map, across all species:
D-Glucose 1-phosphate; dTDP-glucose; dTDP-4-amino-4,6-dideoxy-D-glucose; Acarbose; dTDP-4-oxo-6-deoxy-D-glucose; Validamycin A; 2-epi-5-epi-Valiolone; 2-epi-5-epi-Valiolone 7-phosphate; 5-epi-Valiolone 7-phosphate; 5-epi-Valiolone; 2-Keto-5-epi-valiolone; Valienone; Valienone 7-phosphate; Salbostatin; Cetoniacytone A; Validoxylamine A; alpha-D-Sedoheptulopyranose 7-phosphate; Acarbose 7IV-phosphate; 5-epi-Valiolol 7-phosphate; 1-epi-Valienol 7-phosphate; 1,7-Diphospho-1-epi-valienol; NDP-1-epi-valienol 7-phosphate; dTDP-acarviose-7-phosphate; 1-epi-Valienol 1-phosphate; NDP-1-epi-valienol; Salbostatin 6'-phosphate; Validamine 7-phosphate; Validone 7-phosphate; Validoxylamine A 7'-phosphate; 2-Amino-5-epi-valiolone; 2-Aminovalienone; Cetoniacytone B; Validamycin B; Valienol 1-phosphate; GDP-valienol; Valienol 7-phosphate

Related pathways:
* Pentose phosphate pathway; Amino sugar and nucleotide sugar metabolism
